Pseudomonas_aeruginosa_BLD14_SEED_model (liaochen1988/Source_code_for_Pseudomonas_Metabolomics_Paper): Nitrogen metabolism
Organism: Pseudomonas aeruginosa
5 reactions and 5 genes.
The model file names no subsystems; reactions are grouped by the subsystem or pathway that their identifiers have in BiGG, VMH, KEGG or MetaCyc, so a group may be only a fragment of its pathway.

1. nitrous oxide NAD oxidoreductase, EC 1.7.1.14
   NADH + H+ + 2 NO <-> H2O + NAD + Nitrous oxide  (cytosol_0)
   Genes: fig|287.6640.peg.594 or fig|287.6640.peg.595

2. ammonium-hydroxide:NADP+ oxidoreductase, EC 1.6.6.-, 1.7.1.15, 1.7.1.4
   3 NADH + 5 H+ + Nitrite -> 2 H2O + 3 NAD + NH3  (cytosol_0)
   Genes: fig|287.6640.peg.3946 and unknown gene and fig|287.6640.peg.3945

3. Nitrite reductase NADPH, EC 1.7.1.4
   3 NADPH + 5 H+ + Nitrite -> 2 H2O + 3 NADP + NH3  (cytosol_0)
   Genes: fig|287.6640.peg.3945 or fig|287.6640.peg.3946

4. Cyanate C-N-lyase, EC 4.2.1.104
   H+ + H2CO3 + Cyanate <-> CO2 + Carbamate  (cytosol_0)
   Genes: fig|287.6640.peg.3558

5. carbamate hydro-lyase, EC 3.5.1.110, 4.2.1.104
   2 H+ + Carbamate <-> CO2 + NH3  (cytosol_0)
   Genes: fig|287.6640.peg.3558

Genes: fig|287.6640.peg.594, fig|287.6640.peg.595, fig|287.6640.peg.3946, fig|287.6640.peg.3945, fig|287.6640.peg.3558